Phenylalanine, tyrosine and tryptophan biosynthesis - Lacinutrix sp. 5H-3-7-4
KEGG pathway lan00400
Organism: Lacinutrix sp. 5H-3-7-4 (Prokaryotes > Bacteria > Bacteroidota > Lacinutrix)
Genes are placed on KEGG's reference pathway by orthology. The organism may not use every step.
Only part of this genome's gene assignments is listed here.
Class: Metabolism > Amino acid metabolism

## Tryptophan biosynthesis, chorismate => tryptophan (module M00023, complete in this genome)
(1) Chorismate => Anthranilate. Chorismate + Ammonia <=> Anthranilate + Pyruvate + H2O (R00985, EC 4.1.3.27). Catalysed by anthranilate synthase component I: Lacal_1739; anthranilate synthase component II: Lacal_1738. Alternatively: Chorismate + L-Glutamine <=> Anthranilate + Pyruvate + L-Glutamate (R00986, EC 4.1.3.27). Catalysed by anthranilate synthase component I: Lacal_1739; anthranilate synthase component II: Lacal_1738.
(2) Anthranilate <=> N-(5-Phospho-D-ribosyl)anthranilate. N-(5-Phospho-D-ribosyl)anthranilate + Diphosphate <=> Anthranilate + 5-Phospho-alpha-D-ribose 1-diphosphate (R01073, EC 2.4.2.18). Catalysed by anthranilate phosphoribosyltransferase: Lacal_1737.
(3) N-(5-Phospho-D-ribosyl)anthranilate <=> 1-(2-Carboxyphenylamino)-1-deoxy-D-ribulose 5-phosphate (R03509, EC 5.3.1.24). Catalysed by phosphoribosylanthranilate isomerase: Lacal_1735.
(4) 1-(2-Carboxyphenylamino)-1-deoxy-D-ribulose 5-phosphate <=> Indoleglycerol phosphate. 1-(2-Carboxyphenylamino)-1-deoxy-D-ribulose 5-phosphate <=> Indoleglycerol phosphate + CO2 + H2O (R03508, EC 4.1.1.48). Catalysed by indole-3-glycerol phosphate synthase: Lacal_1736.
(5) Indoleglycerol phosphate <=> L-Tryptophan. L-Serine + Indoleglycerol phosphate <=> L-Tryptophan + D-Glyceraldehyde 3-phosphate + H2O (R02722, EC 4.2.1.20). Catalysed by tryptophan synthase alpha chain: Lacal_1733; tryptophan synthase beta chain: Lacal_1734.

## Shikimate pathway, phosphoenolpyruvate + erythrose-4P => chorismate (module M00022, partly present)
(1) Phosphoenolpyruvate + D-Erythrose 4-phosphate => 2-Dehydro-3-deoxy-D-arabino-heptonate 7-phosphate. Reaction R01826.
(2) 2-Dehydro-3-deoxy-D-arabino-heptonate 7-phosphate => 3-Dehydroquinate. 2-Dehydro-3-deoxy-D-arabino-heptonate 7-phosphate <=> 3-Dehydroquinate + Orthophosphate (R03083, EC 4.2.3.4). Catalysed by 3-dehydroquinate synthase: Lacal_2409.
(3) 3-Dehydroquinate <=> 3-Dehydroshikimate. 3-Dehydroquinate <=> 3-Dehydroshikimate + H2O (R03084, EC 4.2.1.10). Catalysed by 3-dehydroquinate dehydratase II: Lacal_2690.
(4) 3-Dehydroshikimate <=> Shikimate. Reaction R02413.
(5) Shikimate => Shikimate 3-phosphate. ATP + Shikimate <=> ADP + Shikimate 3-phosphate (R02412, EC 2.7.1.71). Catalysed by shikimate kinase: Lacal_0053.
(6) Shikimate 3-phosphate <=> 5-O-(1-Carboxyvinyl)-3-phosphoshikimate. Phosphoenolpyruvate + Shikimate 3-phosphate <=> Orthophosphate + 5-O-(1-Carboxyvinyl)-3-phosphoshikimate (R03460, EC 2.5.1.19). Catalysed by 3-phosphoshikimate 1-carboxyvinyltransferase: Lacal_0451.
(7) 5-O-(1-Carboxyvinyl)-3-phosphoshikimate => Chorismate. 5-O-(1-Carboxyvinyl)-3-phosphoshikimate <=> Chorismate + Orthophosphate (R01714, EC 4.2.3.5). Catalysed by chorismate synthase: Lacal_2565.

## Phenylalanine biosynthesis, chorismate => phenylpyruvate => phenylalanine (module M00024, partly present)
(1) Chorismate <=> Prephenate (R01715, EC 5.4.99.5). Catalysed by chorismate mutase: Lacal_0455.
(2) Prephenate => Phenylpyruvate. Prephenate <=> Phenylpyruvate + H2O + CO2 (R01373, EC 4.2.1.51). Catalysed by prephenate dehydratase: Lacal_0458.
(3) Phenylpyruvate <=> L-Phenylalanine. L-Phenylalanine + 2-Oxoglutarate <=> Phenylpyruvate + L-Glutamate (R00694, EC 2.6.1.1, 2.6.1.9). Catalysed by aspartate aminotransferase: Lacal_0518, Lacal_1435; histidinol-phosphate aminotransferase: Lacal_2431.

## Tyrosine biosynthesis, chorismate => HPP => tyrosine (module M00025, partly present)
(1) Chorismate <=> Prephenate. Reaction R01715 (Lacal_0455), as in step 1 of module M00024.
(2) Prephenate <=> 3-(4-Hydroxyphenyl)pyruvate. Prephenate + NAD+ <=> 3-(4-Hydroxyphenyl)pyruvate + CO2 + NADH + H+ (R01728, EC 1.3.1.12). Catalysed by prephenate dehydrogenase: Lacal_0456.
(3) 3-(4-Hydroxyphenyl)pyruvate <=> L-Tyrosine. L-Tyrosine + 2-Oxoglutarate <=> 3-(4-Hydroxyphenyl)pyruvate + L-Glutamate (R00734, EC 2.6.1.1, 2.6.1.9). Catalysed by aspartate aminotransferase: Lacal_0518, Lacal_1435; histidinol-phosphate aminotransferase: Lacal_2431.

## Further reactions
L-Arogenate => L-Phenylalanine. L-Arogenate <=> L-Phenylalanine + H2O + CO2 (R00691, EC 4.2.1.51). Catalysed by prephenate dehydratase: Lacal_0458.
Indoleglycerol phosphate <=> Indole. Indoleglycerol phosphate <=> Indole + D-Glyceraldehyde 3-phosphate (R02340, EC 4.2.1.20). Catalysed by tryptophan synthase alpha chain: Lacal_1733; tryptophan synthase beta chain: Lacal_1734.
Indole => L-Tryptophan. L-Serine + Indole <=> L-Tryptophan + H2O (R00674, EC 4.2.1.20). Catalysed by tryptophan synthase alpha chain: Lacal_1733; tryptophan synthase beta chain: Lacal_1734.
L-Phenylalanine => L-Tyrosine. Tetrahydrobiopterin + L-Phenylalanine + Oxygen <=> Dihydrobiopterin + L-Tyrosine + H2O (R01795, EC 1.14.16.1). Catalysed by phenylalanine-4-hydroxylase: Lacal_1606.

## Modules complete in this genome
Tryptophan biosynthesis, chorismate => tryptophan (M00023)
